One subsystem of AGORA 1.03 Actinomyces viscosus C505, a genome-scale metabolic model of Actinomyces viscosus C505: 15 reactions and 15 genes.

- ATP + NAD+ => ADP + H+ + NADP+ in the cytosol. NAD Kinase (EC 2.7.1.23), encoded by g.2332.peg.157.
- dTTP + NAD+ => dTDP + H+ + NADP+ in the cytosol. NAD kinase (dTTP) (EC 2.7.1.23), encoded by g.2332.peg.157.
- ATP + H+ + NMN => NAD+ + Diphosphate in the cytosol. nicotinamide-nucleotide adenylyltransferase (EC 2.7.7.1, 2.7.7.18), encoded by g.2332.peg.1802.
- ADP + H+ + NMN => ATP + N-Ribosylnicotinamide in the cytosol. NMN phosphatase, encoded by g.2332.peg.2533.
- phosphate + N-Ribosylnicotinamide <=> H+ + Nicotinamide + alpha-D-Ribose 1-phosphate in the cytosol. Purine-Nucleoside Phosphorylase (EC 2.4.2, 2.4.2.1), encoded by g.2332.peg.1593 or g.2332.peg.37 or g.2332.peg.1402.
- H2O + Nicotinamide => Nicotinate + Ammonium in the cytosol. nicotinamidase (EC 3.5.1.19), encoded by g.2332.peg.2066.
- H+ + Nicotinate + 5-Phospho-alpha-D-ribose 1-diphosphate => Nicotinate D-ribonucleotide + Diphosphate in the cytosol. NAPRTase (EC 2.4.2.11), encoded by g.2332.peg.1406.
- ATP + H+ + Nicotinate D-ribonucleotide => Deamino-NAD+ + Diphosphate in the cytosol. Nicotinate-Nucleotide Adenylyltransferase (EC 2.7.7.1, 2.7.7.18), encoded by 562973.4.peg.1981.
- ATP + Deamino-NAD+ + Ammonium => AMP + H+ + NAD+ + Diphosphate in the cytosol. NAD synthase (nh3) (EC 6.3.1.5, 6.3.5.1), encoded by 562973.4.peg.1421.
- ATP + Deamino-NAD+ + L-glutamine + H2O => AMP + L-glutamate(1-) + H+ + NAD+ + Diphosphate in the cytosol. NAD Synthase (Glutamine-Hydrolysing) (EC 6.3.5.1), encoded by g.2332.peg.764.
- 5,6-Dimethylbenzimidazole + Nicotinate D-ribonucleotide => N1-(5-Phospho-alpha-D-ribosyl)-5,6-dimethylbenzimidazole + H+ + Nicotinate in the cytosol. Nicotinate-nucleotide dimethylbenzimidazole phosphoribosyltransferase (EC 2.4.2.21), encoded by unknown gene.
- H+ + Nicotinate + alpha-D-Ribose 1-phosphate <=> Nicotinate D-ribonucleoside + phosphate in the cytosol. nucleotide phosphatase (EC 2.4.2.1), encoded by g.2332.peg.1593 or g.2332.peg.1402 or g.2332.peg.37.
- H2O + Nicotinate D-ribonucleotide => Nicotinate D-ribonucleoside + phosphate in the cytosol. Nicotinate D-Ribonucleotide Phosphohydrolase (EC 3.1.3.-, 3.1.3.5), encoded by g.2332.peg.2496.
- NAD+ + NADPH <=> NADH + NADP+ in the cytosol. NAD(P) transhydrogenase (B-specific), encoded by (g.2332.peg.1730 or g.2332.peg.1959) or g.2332.peg.1022.
- 2 H+ [extracellular space] + NADH [cytosol] + NADP+ [cytosol] => 2 H+ [cytosol] + NAD+ [cytosol] + NADPH [cytosol]. NAD(P) transhydrogenase (EC 1.6.1.1), encoded by g.2332.peg.1022 and (g.2332.peg.1959 or g.2332.peg.1730).

Subsystem: NAD metabolism